De Novo Triacylglycerol Biosynthesis TG(18:1(9Z)/18:1(9Z)/22:6(4Z,7Z,10Z,13Z,16Z,19Z)) (SMP0075145, PW076161)

Organism: Bos taurus
Category: Metabolic

Description
A triglyceride (TG, triacylglycerol, TAG, or triacylglyceride) is an ester derived from glycerol and three fatty acids. Triglycerides are the main constituents of body fat in humans and other animals, as well as vegetable fat. They are also present in the blood to enable the bidirectional transference of adipose fat and blood glucose from the liver, and are a major component of human skin oils (Wikipedia). De novo biosynthesis of triglycerides is also known as the phosphatidic acid pathway, and it is mainly associated with the liver and adipose tissue. All membrane-localized enzymes are coloured dark green in the image. First, dihydroxyacetone phosphate (or glycerone phosphate) from glycolysis is used by the cytosolic enzyme glycerol-3-phosphate dehydrogenase [NAD(+)] to synthesize sn-glycerol 3-phosphate. Second, the mitochondrial outer membrane enzyme glycerol-3-phosphate acyltransferase esterifies an acyl-group to the sn-1 position of sn-glycerol 3-phosphate to form 1-acyl-sn-glycerol 3-phosphate (lysophosphatidic acid or LPA). The next three steps are localized to the endoplasmic reticulum membrane. The enzyme 1-acyl-sn-glycerol-3-phosphate acyltransferase converts LPA into phosphatidic acid (1,2-diacyl-sn-glycerol 3-phosphate) by esterifying an acyl-group to the sn-2 position of the glycerol backbone. Next, magnesium-dependent phosphatidate phosphatase catalyzes the conversion of phosphatidic acid into diacylglycerol. Last, the enzyme diacylglycerol O-acyltransferase synthesizes triacylglycerol from diacylglycerol and a fatty acyl-CoA.

Proteins
Glycerol-3-phosphate dehydrogenase [NAD(+)], cytoplasmic (GPD1, Q5EA88); Dihydroxyacetone phosphate acyltransferase (GNPAT, A4IF87); Lipin 1 (LPIN1, E1BPE8); Diacylglycerol O-acyltransferase 1 (DGAT1, Q8MK44); 1-acyl-sn-glycerol-3-phosphate acyltransferase alpha (AGPAT1, Q95JH2)

Metabolites
Coenzyme A; DG(18:1(9Z)/18:1(9Z)/0:0); Dihydroxyacetone phosphate; Docosahexaenoyl-CoA; Glycerol 3-phosphate; Hydrogen Ion; LPA(18:1(9Z)/0:0); NAD; NADH; Oleoyl-CoA; PA(18:1(9Z)/18:1(9Z)); Phosphate; TG(18:1(9Z)/18:1(9Z)/22:6(4Z,7Z,10Z,13Z,16Z,19Z))[iso3]; Water

Reactions
1. NADH + Dihydroxyacetone phosphate + Hydrogen Ion => NAD + Glycerol 3-phosphate; catalyst: Glycerol-3-phosphate dehydrogenase [NAD(+)], cytoplasmic (GPD1)
2. Oleoyl-CoA + Glycerol 3-phosphate => Coenzyme A + LPA(18:1(9Z)/0:0); catalyst: Dihydroxyacetone phosphate acyltransferase (GNPAT)
3. Transport: LPA(18:1(9Z)/0:0) [Mitochondrial Outer Membrane] => LPA(18:1(9Z)/0:0) [Endoplasmic Reticulum Membrane]
4. LPA(18:1(9Z)/0:0) + Oleoyl-CoA => Coenzyme A + PA(18:1(9Z)/18:1(9Z)); catalyst: 1-acyl-sn-glycerol-3-phosphate acyltransferase alpha (AGPAT1)
5. Water + PA(18:1(9Z)/18:1(9Z)) => DG(18:1(9Z)/18:1(9Z)/0:0) + Phosphate; catalyst: Lipin 1 (LPIN1)
6. DG(18:1(9Z)/18:1(9Z)/0:0) + Docosahexaenoyl-CoA => Coenzyme A + TG(18:1(9Z)/18:1(9Z)/22:6(4Z,7Z,10Z,13Z,16Z,19Z))[iso3]; catalyst: Diacylglycerol O-acyltransferase 1 (DGAT1)

Linked pathways
Glycolysis via Dihydroxyacetone phosphate